One subsystem of 722438.5 (emmamglass/PATHGENN), a genome-scale metabolic model of Mycoplasmoides pneumoniae FH: 10 reactions and 1 gene.
The model file names no subsystems; reactions are grouped by the subsystem or pathway that their identifiers have in BiGG, VMH, KEGG or MetaCyc, so a group may be only a fragment of its pathway.
Gene identifiers with a prefix, such as dex:HWD60_13890, appear to be sequence matches in KEGG and can belong to other species.

- (S)-Hydroxyoctanoyl-CoA <-> (2E)-Octenoyl-CoA + H2O in the cytosol. Enoyl-Coa Hydratase (C8:0) (EC 4.2.1.17, 4.2.1.74), encoded by dex:HWD60_13890.
- (S)-Hydroxyhexanoyl-CoA <-> (2E)-Hexenoyl-CoA + H2O in the cytosol. Enoyl-Coa Hydratase (C6:0) (EC 4.2.1.-, 4.2.1.17, 4.2.1.74), encoded by dex:HWD60_13890.
- (S)-3-Hydroxytetradecanoyl-CoA <-> (2E)-Tetradecenoyl-CoA + H2O in the cytosol. Enoyl-Coa Hydratase (C14:0) (EC 4.2.1.17, 4.2.1.74), encoded by dex:HWD60_13890.
- (S)-3-Hydroxydodecanoyl-CoA <-> (2E)-Dodecenoyl-CoA + H2O in the cytosol. Enoyl-Coa Hydratase (C12:0) (EC 4.2.1.17, 4.2.1.74), encoded by dex:HWD60_13890.
- (S)-Hydroxydecanoyl-CoA <-> (2E)-Decenoyl-CoA + H2O in the cytosol. Enoyl-Coa Hydratase (C10:0) (EC 4.2.1.17, 4.2.1.74), encoded by dex:HWD60_13890.
- (S)-3-Hydroxyacyl-CoA <-> trans-2-Enoyl-CoA + H2O in the cytosol. (3S)-3-Hydroxyacyl-CoA hydro-lyase (EC 4.2.1.-, 4.2.1.134, 4.2.1.17), encoded by dex:HWD60_13890.
- (S)-3-Hydroxyhexadecanoyl-CoA <-> (2E)-Hexadecenoyl-CoA + H2O in the cytosol. Enoyl-Coa Hydratase (C16:0) (EC 4.2.1.17, 4.2.1.74), encoded by dex:HWD60_13890.
- NADP + Palmitoyl-CoA -> (2E)-Hexadecenoyl-CoA + NADPH + H+ in the cytosol. Hexadecanoyl-Coa:Nadp+ Trans-2-Oxidoreductase (EC 1.3.1.38, 1.3.1.8), no gene assigned.
- (S)-3-Hydroxyhexadecanoyl-CoA + NAD -> NADH + H+ + 3-Oxopalmitoyl-CoA in the cytosol. (S)-3-Hydroxyhexadecanoyl-CoA:NAD+ oxidoreductase (EC 1.1.1.211, 1.1.1.35), no gene assigned.
- 3-Oxopalmitoyl-CoA + CoA -> Myristoyl-CoA + Acetyl-CoA in the cytosol. 3-ketoacyl-CoA thiolase (EC 2.3.1.155, 2.3.1.16), no gene assigned.

Subsystem: Fatty acid elongation